panAsp_v3 (panAsp-GEM): Growth
Organism: Aspergillus
1 reaction.

Boundary reactions, cytoplasm, leaves the system: biomass.